Path2Models BMID000000142251: Nicotinate and nicotinamide metabolism
Organism: Bifidobacterium bifidum BGN4
17 reactions and 13 genes.
The model assigns no subsystems; reactions are grouped by the KEGG pathway of their KEGG reaction, so a group may be only a fragment of its pathway. Arrows are two-way because the pipeline did not curate directions.

1. L-aspartate:oxygen oxidoreductase (MNXR55085_i), EC 1.4.3.16
   H(+) + hydrogen peroxide + Iminoaspartate <-> dioxygen + L-aspartate(1-)  (intracellular)
   Genes: BBB_0584
   KEGG R00481

2. L-aspartate:NADP+ oxidoreductase (deaminating) (MNXR60407_i), EC 1.4.1.21
   H(+) + H(+) + Iminoaspartate + NADPH <-> L-aspartate(1-) + NADP(+)  (intracellular)
   Genes: BBB_0584
   KEGG R07407

3. L-aspartate:NAD+ oxidoreductase (deaminating) (MNXR55081_i), EC 1.4.1.21
   H(+) + H(+) + NADH(2-) + Iminoaspartate <-> L-aspartate(1-) + NAD(+)  (intracellular)
   Genes: BBB_0584
   KEGG R07410

4. Deamido-NAD+:L-glutamine amido-ligase (AMP-forming) (MNXR33034_i), EC 6.3.1.5, 6.3.5.1
   H2O + ATP + deamido-NAD(2-) + L-glutamine zwitterion <-> H(+) + diphosphate(3-) + AMP + NAD(+) + L-glutamate  (intracellular)
   Genes: BBB_1173
   KEGG R00257

5. NAD+ phosphohydrolase (MNXR3745_i), EC 3.6.1.22, 3.6.1.9, 6.5.1.2
   H2O + NAD(+) <-> 2 H(+) + AMP + beta-nicotinamide D-ribonucleotide  (intracellular)
   Genes: BBB_0370
   KEGG R00103

6. ATP:nicotinamide-nucleotide adenylyltransferase (MNXR3827_i), EC 2.7.7.1, 2.7.7.18
   H(+) + ATP + beta-nicotinamide D-ribonucleotide <-> diphosphate(3-) + NAD(+)  (intracellular)
   Genes: BBB_1054
   KEGG R00137

7. ATP:NAD+ 2'-phosphotransferase (MNXR3759_i), EC 2.7.1.23
   H(+) + NADP(+) + ADP <-> ATP + NAD(+)  (intracellular)
   Genes: BBB_1064 or BBB_0831 or BBB_0832 or BBB_0833
   KEGG R00104

8. NADPH:NAD+ oxidoreductase (MNXR3771_i), EC 1.6.1.1, 1.6.1.2
   NADPH + NAD(+) <-> NADH(2-) + NADP(+)  (intracellular)
   Genes: BBB_0831 or BBB_0832 or BBB_0833 or BBB_1064
   KEGG R00112

9. deamido-NAD+:ammonia ligase (AMP-forming) (MNXR3769_i), EC 6.3.1.5, 6.3.5.1
   H(+) + diphosphate(3-) + AMP + NAD(+) <-> NH4(+) + ATP + deamido-NAD(2-)  (intracellular)
   Genes: BBB_1173
   KEGG R00189

10. Deamino-NAD+ nucleotidohydrolase (MNXR1659_i), EC 3.6.1.22, 3.6.1.9
   H2O + deamido-NAD(2-) <-> 2 H(+) + AMP + nicotinate beta-D-ribonucleotide  (intracellular)
   Genes: BBB_0370
   KEGG R03004

11. Nicotinate-nucleotide:pyrophosphate phosphoribosyltransferase (carboxylating) (MNXR55770_i), EC 2.4.2.19
   2 H(+) + 5-phosphoribosyl diphosphate + quinolinate(2-) <-> diphosphate(3-) + CO(2) + nicotinate beta-D-ribonucleotide  (intracellular)
   Genes: BBB_0585
   KEGG R03348

12. Nicotinate D-ribonucleotide phosphohydrolase (MNXR3870_i), EC 3.1.3.5
   nicotinate beta-D-ribonucleotide + H2O <-> beta-D-ribosylnicotinate + phosphate  (intracellular)
   Genes: BBB_1489
   KEGG R03346

13. ATP:nicotinamide-nucleotide adenylyltransferase (MNXR3836_i), EC 2.7.7.1, 2.7.7.18
   H(+) + nicotinate beta-D-ribonucleotide + ATP <-> diphosphate(3-) + deamido-NAD(2-)  (intracellular)
   Genes: BBB_1054
   KEGG R03005

14. Nicotinate D-ribonucleotide:diphosphate phosphoribosyltransferase (MNXR55749_i), EC 2.4.2.11
   H(+) + nicotinate + 5-phosphoribosyl diphosphate <-> diphosphate(3-) + nicotinate beta-D-ribonucleotide  (intracellular)
   Genes: BBB_0329
   KEGG R01724

15. Nicotinamide amidohydrolase (MNXR3835_i), EC 3.5.1.19
   H2O + nicotinamide <-> NH4(+) + nicotinate  (intracellular)
   Genes: BBB_0789
   KEGG R01268

16. Nicotinamide ribonucleotide phosphohydrolase (MNXR15016_i), EC 3.1.3.5
   H2O + beta-nicotinamide D-ribonucleotide <-> beta-nicotinamide D-riboside + phosphate  (intracellular)
   Genes: BBB_1489
   KEGG R02323

17. glycerone phosphate:iminosuccinate alkyltransferase (cyclizing) (MNXR55871_i), EC 2.5.1.72
   Iminoaspartate + glycerone phosphate <-> 2 H2O + quinolinate(2-) + phosphate  (intracellular)
   Genes: BBB_0583
   KEGG R04292